A KEGG organism pathway
Organism: Methanococcus maripaludis C6 (Prokaryotes > Archaea > Methanobacteriota > Methanococcus)
The steps and any description are KEGG's general ones. This genome's genes are matched to them by orthology.

Reactions:
L-Tyrosine <=> 3-(4-Hydroxyphenyl)pyruvate. L-Tyrosine + 2-Oxoglutarate <=> 3-(4-Hydroxyphenyl)pyruvate + L-Glutamate (R00734, EC 2.6.1.1, 2.6.1.9). Catalysed by aspartate aminotransferase: MmarC6_1587; histidinol-phosphate aminotransferase: MmarC6_1456.
Prephenate => 3-(4-Hydroxyphenyl)pyruvate. Prephenate + NAD+ <=> 3-(4-Hydroxyphenyl)pyruvate + CO2 + NADH + H+ (R01728, EC 1.3.1.12). Catalysed by prephenate dehydrogenase: MmarC6_1158.

Name of this pathway: Novobiocin biosynthesis - Methanococcus maripaludis C6
KEGG pathway mmx00401
Class: Metabolism > Biosynthesis of other secondary metabolites
